Pathway: 2-Oxocarboxylic acid metabolism - Natronorubrum daqingense
KEGG pathway hda01210
Organism: Natronorubrum daqingense (Prokaryotes > Archaea > Methanobacteriota > Natronorubrum)
The steps and any description are KEGG's general ones. This genome's genes are matched to them by orthology.
Class: Pathway map

Valine/isoleucine biosynthesis, pyruvate => valine / 2-oxobutanoate => isoleucine (module M00019, complete in this genome):
(1) Pyruvate => (S)-2-Acetolactate. (S)-2-Acetolactate + CO2 <=> 2 Pyruvate (R00226, EC 2.2.1.6). Catalysed by acetolactate synthase I/II/III large subunit: BB347_09495, BB347_14475, BB347_14685; acetolactate synthase I/III small subunit: BB347_09490.
(2) (S)-2-Acetolactate <=> 3-Hydroxy-3-methyl-2-oxobutanoic acid (R05071, EC 1.1.1.86). Catalysed by ketol-acid reductoisomerase: BB347_09485.
(3) 3-Hydroxy-3-methyl-2-oxobutanoic acid => (R)-2,3-Dihydroxy-3-methylbutanoate. (R)-2,3-Dihydroxy-3-methylbutanoate + NADP+ <=> 3-Hydroxy-3-methyl-2-oxobutanoic acid + NADPH + H+ (R04440, EC 1.1.1.86). Catalysed by ketol-acid reductoisomerase: BB347_09485.
- Alternative to steps 2-3: (S)-2-Acetolactate => (R)-2,3-Dihydroxy-3-methylbutanoate. (R)-2,3-Dihydroxy-3-methylbutanoate + NADP+ <=> (S)-2-Acetolactate + NADPH + H+ (R04439, EC 1.1.1.86). Catalysed by ketol-acid reductoisomerase: BB347_09485.
(4) (R)-2,3-Dihydroxy-3-methylbutanoate => 3-Methyl-2-oxobutanoic acid. (R)-2,3-Dihydroxy-3-methylbutanoate <=> 3-Methyl-2-oxobutanoic acid + H2O (R04441, EC 4.2.1.9). Catalysed by dihydroxy-acid dehydratase: BB347_05410.
(5) 3-Methyl-2-oxobutanoic acid <=> L-Valine. L-Valine + 2-Oxoglutarate <=> 3-Methyl-2-oxobutanoic acid + L-Glutamate (R01214, EC 2.6.1.42). Catalysed by branched-chain amino acid aminotransferase: BB347_02280, BB347_08765.
(6) New starting compound: 2-Oxobutanoate => (S)-2-Aceto-2-hydroxybutanoate. Pyruvate + 2-Oxobutanoate <=> (S)-2-Aceto-2-hydroxybutanoate + CO2 (R08648, EC 2.2.1.6). Catalysed by acetolactate synthase I/II/III large subunit: BB347_09495, BB347_14475, BB347_14685; acetolactate synthase I/III small subunit: BB347_09490.
(7) (S)-2-Aceto-2-hydroxybutanoate <=> (R)-3-Hydroxy-3-methyl-2-oxopentanoate (R05069, EC 1.1.1.86). Catalysed by ketol-acid reductoisomerase: BB347_09485.
(8) (R)-3-Hydroxy-3-methyl-2-oxopentanoate => (R)-2,3-Dihydroxy-3-methylpentanoate. (R)-2,3-Dihydroxy-3-methylpentanoate + NADP+ <=> (R)-3-Hydroxy-3-methyl-2-oxopentanoate + NADPH + H+ (R05068, EC 1.1.1.86). Catalysed by ketol-acid reductoisomerase: BB347_09485.
(9) (R)-2,3-Dihydroxy-3-methylpentanoate => (S)-3-Methyl-2-oxopentanoic acid. (R)-2,3-Dihydroxy-3-methylpentanoate <=> (S)-3-Methyl-2-oxopentanoic acid + H2O (R05070, EC 4.2.1.9). Catalysed by dihydroxy-acid dehydratase: BB347_05410.
(10) (S)-3-Methyl-2-oxopentanoic acid <=> L-Isoleucine. L-Isoleucine + 2-Oxoglutarate <=> (S)-3-Methyl-2-oxopentanoic acid + L-Glutamate (R02199, EC 2.6.1.42). Catalysed by branched-chain amino acid aminotransferase: BB347_02280, BB347_08765.

Citrate cycle, first carbon oxidation, oxaloacetate => 2-oxoglutarate (module M00010, complete in this genome):
(1) Oxaloacetate + Acetyl-CoA => Citrate. Citrate + CoA <=> Acetyl-CoA + H2O + Oxaloacetate (R00351, EC 2.3.3.5). Catalysed by 2-methylcitrate synthase: BB347_10075.
(2) Citrate => Isocitrate. Citrate <=> cis-Aconitate + H2O (R01325, EC 4.2.1.3). Catalysed by aconitate hydratase A / 2-methylisocitrate dehydratase: BB347_04390, BB347_16255. Then: Isocitrate <=> cis-Aconitate + H2O (R01900, EC 4.2.1.3). Catalysed by aconitate hydratase A / 2-methylisocitrate dehydratase: BB347_04390, BB347_16255. Alternatively: Citrate <=> Isocitrate (R01324, EC 4.2.1.3). Catalysed by aconitate hydratase A / 2-methylisocitrate dehydratase: BB347_04390, BB347_16255.
(3) Isocitrate => 2-Oxoglutarate. Isocitrate + NADP+ <=> Oxalosuccinate + NADPH + H+ (R01899, EC 1.1.1.42). Catalysed by isocitrate dehydrogenase: BB347_11210. Then: Oxalosuccinate <=> 2-Oxoglutarate + CO2 (R00268, EC 1.1.1.42). Catalysed by isocitrate dehydrogenase: BB347_11210. Alternatively: Isocitrate + NADP+ <=> 2-Oxoglutarate + CO2 + NADPH + H+ (R00267, EC 1.1.1.42). Catalysed by isocitrate dehydrogenase: BB347_11210.

Ornithine biosynthesis, mediated by LysW, glutamate => ornithine (module M00763, complete in this genome):
(1) L-Glutamate => LysW-L-glutamate. L-Glutamate + alpha-Aminoadipate carrier protein LysW + ATP <=> LysW-L-glutamate + ADP + Orthophosphate (R10929, EC 6.3.2.60). Catalysed by glutamate---[amino group carrier protein] ligase: BB347_12550.
(2) LysW-L-glutamate => LysW-L-glutamyl 5-phosphate. LysW-L-glutamate + ATP <=> LysW-L-glutamyl 5-phosphate + ADP (R10930, EC 2.7.2.19). Catalysed by [amino group carrier protein]-L-2-aminoadipate/L-glutamate 6-kinase: BB347_12540.
(3) LysW-L-glutamyl 5-phosphate => LysW-L-glutamate 5-semialdehyde. LysW-L-glutamyl 5-phosphate + NADPH + H+ <=> LysW-L-glutamate 5-semialdehyde + NADP+ + Orthophosphate (R10931, EC 1.2.1.106). Catalysed by [amino group carrier protein]-6-phospho-L-2-aminoadipate/5-phospho-L-glutamate reductase: BB347_12545.
(4) LysW-L-glutamate 5-semialdehyde => LysW-L-ornithine. LysW-L-glutamate 5-semialdehyde + L-Glutamate <=> LysW-L-ornithine + 2-Oxoglutarate (R10932, EC 2.6.1.-). Catalysed by [amino-group carrier protein]-gamma-(L-lysyl/L-ornithyl)-L-glutamate aminotransferase: BB347_12535.
(5) LysW-L-ornithine => L-Ornithine. LysW-L-ornithine + H2O <=> L-Ornithine + alpha-Aminoadipate carrier protein LysW (R10933, EC 3.5.1.132). Catalysed by [amino group carrier protein]-lysine/ornithine hydrolase: BB347_12530.

Isoleucine biosynthesis, pyruvate => 2-oxobutanoate (module M00535, complete in this genome):
(1) Pyruvate => (R)-2-Methylmalate. Acetyl-CoA + Pyruvate + H2O <=> (R)-2-Methylmalate + CoA (R07399, EC 2.3.3.21). Catalysed by (R)-citramalate synthase: BB347_07830.
(2) (R)-2-Methylmalate => 2-Methylmaleate. (R)-2-Methylmalate <=> 2-Methylmaleate + H2O (R03896, EC 4.2.1.35). Catalysed by 3-isopropylmalate/(R)-2-methylmalate dehydratase large subunit: BB347_09475, BB347_17880; 3-isopropylmalate/(R)-2-methylmalate dehydratase small subunit: BB347_09470, BB347_17875.
(3) 2-Methylmaleate => D-erythro-3-Methylmalate. 2-Methylmaleate + H2O <=> D-erythro-3-Methylmalate (R03898, EC 4.2.1.35). Catalysed by 3-isopropylmalate/(R)-2-methylmalate dehydratase large subunit: BB347_09475, BB347_17880; 3-isopropylmalate/(R)-2-methylmalate dehydratase small subunit: BB347_09470, BB347_17875.
(4) D-erythro-3-Methylmalate => 2-Oxobutanoate. 2-Oxobutanoate + CO2 + NADH + H+ <=> D-erythro-3-Methylmalate + NAD+ (R00994, EC 1.1.1.85). Catalysed by 3-isopropylmalate dehydrogenase: BB347_09460.

Leucine biosynthesis, 2-oxoisovalerate => 2-oxoisocaproate (module M00432, complete in this genome):
(1) 3-Methyl-2-oxobutanoic acid + Acetyl-CoA => alpha-Isopropylmalate. alpha-Isopropylmalate + CoA <=> Acetyl-CoA + 3-Methyl-2-oxobutanoic acid + H2O (R01213, EC 2.3.3.13). Catalysed by 2-isopropylmalate synthase: BB347_09500.
(2) alpha-Isopropylmalate => (2R,3S)-3-Isopropylmalate. alpha-Isopropylmalate <=> 2-Isopropylmaleate + H2O (R03968, EC 4.2.1.33). Catalysed by 3-isopropylmalate/(R)-2-methylmalate dehydratase large subunit: BB347_09475, BB347_17880; 3-isopropylmalate/(R)-2-methylmalate dehydratase small subunit: BB347_09470, BB347_17875. Then: (2R,3S)-3-Isopropylmalate <=> 2-Isopropylmaleate + H2O (R04001, EC 4.2.1.33). Catalysed by 3-isopropylmalate/(R)-2-methylmalate dehydratase large subunit: BB347_09475, BB347_17880; 3-isopropylmalate/(R)-2-methylmalate dehydratase small subunit: BB347_09470, BB347_17875.
(3) (2R,3S)-3-Isopropylmalate => 4-Methyl-2-oxopentanoate. (2R,3S)-3-Isopropylmalate + NAD+ <=> (2S)-2-Isopropyl-3-oxosuccinate + NADH + H+ (R04426, EC 1.1.1.85). Catalysed by 3-isopropylmalate dehydrogenase: BB347_09460. Then: 4-Methyl-2-oxopentanoate + CO2 <=> (2S)-2-Isopropyl-3-oxosuccinate (R01652). Non-enzymatic.

Lysine biosynthesis, mediated by LysW, 2-aminoadipate => lysine (module M00031, partly present):
(1) L-2-Aminoadipate => LysW-gamma-L-alpha-aminoadipate. Reaction R09775. No gene is listed for this step.
(2) LysW-gamma-L-alpha-aminoadipate => LysW-gamma-L-alpha-aminoadipyl 6-phosphate. LysW-gamma-L-alpha-aminoadipate + ATP <=> LysW-gamma-L-alpha-aminoadipyl 6-phosphate + ADP (R09776, EC 2.7.2.17). Catalysed by [amino group carrier protein]-L-2-aminoadipate/L-glutamate 6-kinase: BB347_12540.
(3) LysW-gamma-L-alpha-aminoadipyl 6-phosphate => LysW-gamma-L-alpha-aminoadipate 6-semialdehyde. LysW-gamma-L-alpha-aminoadipyl 6-phosphate + NADPH + H+ <=> LysW-gamma-L-alpha-aminoadipate 6-semialdehyde + NADP+ + Orthophosphate (R09777, EC 1.2.1.103). Catalysed by [amino group carrier protein]-6-phospho-L-2-aminoadipate/5-phospho-L-glutamate reductase: BB347_12545.
(4) LysW-gamma-L-alpha-aminoadipate 6-semialdehyde => LysW-gamma-L-lysine. LysW-gamma-L-alpha-aminoadipate 6-semialdehyde + L-Glutamate <=> LysW-gamma-L-lysine + 2-Oxoglutarate (R09778, EC 2.6.1.118). Catalysed by [amino-group carrier protein]-gamma-(L-lysyl/L-ornithyl)-L-glutamate aminotransferase: BB347_12535.
(5) LysW-gamma-L-lysine => L-Lysine. LysW-gamma-L-lysine + H2O <=> L-Lysine + alpha-Aminoadipate carrier protein LysW (R09779, EC 3.5.1.130). Catalysed by [amino group carrier protein]-lysine/ornithine hydrolase: BB347_12530.

Ectoine biosynthesis, aspartate => ectoine (module M00033, partly present):
(1) L-Aspartate => 4-Phospho-L-aspartate. ATP + L-Aspartate <=> ADP + 4-Phospho-L-aspartate (R00480, EC 2.7.2.4). Catalysed by aspartate kinase: BB347_14035.
(2) 4-Phospho-L-aspartate => L-Aspartate 4-semialdehyde. L-Aspartate 4-semialdehyde + Orthophosphate + NADP+ <=> 4-Phospho-L-aspartate + NADPH + H+ (R02291, EC 1.2.1.11). Catalysed by aspartate-semialdehyde dehydrogenase: BB347_05200.
(3) L-Aspartate 4-semialdehyde => L-2,4-Diaminobutanoate. L-Glutamate + L-Aspartate 4-semialdehyde <=> 2-Oxoglutarate + L-2,4-Diaminobutanoate (R06977, EC 2.6.1.76). Catalysed by diaminobutyrate-2-oxoglutarate transaminase: BB347_08970.
(4) L-2,4-Diaminobutanoate => N(gamma)-Acetyldiaminobutyrate. Reaction R06978. No gene is listed for this step.
(5) N(gamma)-Acetyldiaminobutyrate => Ectoine. Reaction R06979. No gene is listed for this step.

Further reactions:
- N-Acetylornithine => L-Ornithine. N-Acetylornithine + H2O <=> Acetate + L-Ornithine (R00669, EC 3.5.1.16). Catalysed by acetylornithine deacetylase: BB347_15590.
- Links 2-Oxoglutarate + L-Phenylalanine and L-Glutamate + Phenylpyruvate. L-Phenylalanine + 2-Oxoglutarate <=> Phenylpyruvate + L-Glutamate (R00694, EC 2.6.1.1). Catalysed by aspartate aminotransferase: BB347_02980, BB347_05985.
- Links 2-Oxoglutarate + L-Tyrosine and L-Glutamate + 3-(4-Hydroxyphenyl)pyruvate. L-Tyrosine + 2-Oxoglutarate <=> 3-(4-Hydroxyphenyl)pyruvate + L-Glutamate (R00734, EC 2.6.1.1). Catalysed by aspartate aminotransferase: BB347_02980, BB347_05985.
- 2-Oxoglutarate => Succinyl-CoA. 2 Reduced ferredoxin + Succinyl-CoA + CO2 + 2 H+ <=> 2 Oxidized ferredoxin + 2-Oxoglutarate + CoA (R01197, EC 1.2.7.11, 1.2.7.3). Catalysed by 2-oxoglutarate/2-oxoacid ferredoxin oxidoreductase subunit alpha: BB347_05920; 2-oxoglutarate/2-oxoacid ferredoxin oxidoreductase subunit beta: BB347_05925.
- 2-Oxoglutarate => Succinyl-CoA. 2-Oxoglutarate + CoA + NAD+ <=> Succinyl-CoA + CO2 + NADH + H+ (R08549, EC 1.2.1.105). Catalysed by dihydrolipoyl dehydrogenase: BB347_13020.
- 2-Oxoadipate => Glutaryl-CoA. 2-Oxoadipate + CoA + NAD+ <=> Glutaryl-CoA + CO2 + NADH + H+ (R01933, EC 1.2.1.-). Catalysed by dihydrolipoyl dehydrogenase: BB347_13020.
- Pyruvate => Acetyl-CoA. Pyruvate + CoA + NAD+ <=> Acetyl-CoA + CO2 + NADH + H+ (R00209, EC 1.2.1.104). Catalysed by pyruvate dehydrogenase E1 component subunit alpha: BB347_09995, BB347_13035; pyruvate dehydrogenase E1 component subunit beta: BB347_13030; dihydrolipoyl dehydrogenase: BB347_13020; pyruvate dehydrogenase E2 component (dihydrolipoyllysine-residue acetyltransferase): BB347_13025.
- Pyruvate => Acetyl-CoA. 2 Reduced ferredoxin + Acetyl-CoA + CO2 + 2 H+ <=> 2 Oxidized ferredoxin + Pyruvate + CoA (R01196, EC 1.2.7.1, 1.2.7.11). Catalysed by pyruvate ferredoxin oxidoreductase alpha subunit: BB347_01985; pyruvate ferredoxin oxidoreductase beta subunit: BB347_01980; 2-oxoglutarate/2-oxoacid ferredoxin oxidoreductase subunit alpha: BB347_05920; 2-oxoglutarate/2-oxoacid ferredoxin oxidoreductase subunit beta: BB347_05925.
- 3-Methyl-2-oxobutanoic acid => 2-Methylpropanoyl-CoA. 3-Methyl-2-oxobutanoic acid + CoA + NAD+ <=> 2-Methylpropanoyl-CoA + CO2 + NADH + H+ (R01210, EC 1.2.1.25). Catalysed by dihydrolipoyl dehydrogenase: BB347_13020.
- 2-Oxobutanoate => Propanoyl-CoA. 2 Oxidized ferredoxin + 2-Oxobutanoate + CoA <=> 2 Reduced ferredoxin + Propanoyl-CoA + CO2 + 2 H+ (R01199, EC 1.2.7.1). Catalysed by pyruvate ferredoxin oxidoreductase alpha subunit: BB347_01985; pyruvate ferredoxin oxidoreductase beta subunit: BB347_01980.
- 2-Oxobutanoate <=> (S)-2-Aminobutanoate. (S)-2-Aminobutanoate + 2-Oxoglutarate <=> 2-Oxobutanoate + L-Glutamate (R10991, EC 2.6.1.42). Catalysed by branched-chain amino acid aminotransferase: BB347_02280, BB347_08765.
- (S)-3-Methyl-2-oxopentanoic acid => (S)-2-Methylbutanoyl-CoA. (S)-3-Methyl-2-oxopentanoic acid + CoA + NAD+ <=> (S)-2-Methylbutanoyl-CoA + CO2 + NADH + H+ (R03171, EC 1.2.1.25). Catalysed by dihydrolipoyl dehydrogenase: BB347_13020.
- Oxaloacetate <=> L-Aspartate. L-Aspartate + 2-Oxoglutarate <=> Oxaloacetate + L-Glutamate (R00355, EC 2.6.1.1). Catalysed by aspartate aminotransferase: BB347_02980, BB347_05985.
- alpha-Isopropylmalate => (2R,3S)-3-Isopropylmalate. (2R,3S)-3-Isopropylmalate <=> alpha-Isopropylmalate (R10170, EC 4.2.1.33). Catalysed by 3-isopropylmalate/(R)-2-methylmalate dehydratase large subunit: BB347_09475, BB347_17880; 3-isopropylmalate/(R)-2-methylmalate dehydratase small subunit: BB347_09470, BB347_17875.
- (2R,3S)-3-Isopropylmalate => 4-Methyl-2-oxopentanoate. (2R,3S)-3-Isopropylmalate + NAD+ <=> 4-Methyl-2-oxopentanoate + CO2 + NADH + H+ (R10052, EC 1.1.1.85). Catalysed by 3-isopropylmalate dehydrogenase: BB347_09460.
- 4-Methyl-2-oxopentanoate <=> L-Leucine. L-Leucine + 2-Oxoglutarate <=> 4-Methyl-2-oxopentanoate + L-Glutamate (R01090, EC 2.6.1.42). Catalysed by branched-chain amino acid aminotransferase: BB347_02280, BB347_08765.
- 4-Methyl-2-oxopentanoate => 3-Methylbutanoyl-CoA. 4-Methyl-2-oxopentanoate + CoA + NAD+ <=> 3-Methylbutanoyl-CoA + CO2 + NADH + H+ (R01651, EC 1.2.1.25). Catalysed by dihydrolipoyl dehydrogenase: BB347_13020.
- L-Alanine <=> Pyruvate. L-Alanine + Glyoxylate <=> Pyruvate + Glycine (R00369, EC 2.6.1.44). Catalysed by alanine-glyoxylate transaminase / serine-glyoxylate transaminase / serine-pyruvate transaminase: BB347_05115.
- 2-(2'-Methylthio)ethylmalic acid <=> 3-(2'-Methylthio)ethylmalic acid (R08620, EC 4.2.1.170). Catalysed by 3-isopropylmalate/(R)-2-methylmalate dehydratase large subunit: BB347_09475, BB347_17880.
- Links 2-Oxo-5-methylthiopentanoic acid and Homomethionine. 2-Oxo-5-methylthiopentanoic acid + L-Amino acid <=> Homomethionine + 2-Oxo acid (R08622, EC 2.6.1.-). Catalysed by branched-chain amino acid aminotransferase: BB347_02280, BB347_08765.
- 2-(3'-Methylthio)propylmalic acid <=> 3-(3'-Methylthio)propylmalic acid (R08624, EC 4.2.1.170). Catalysed by 3-isopropylmalate/(R)-2-methylmalate dehydratase large subunit: BB347_09475, BB347_17880.
- Links 2-Oxo-6-methylthiohexanoic acid and Dihomomethionine. 2-Oxo-6-methylthiohexanoic acid + L-Amino acid <=> Dihomomethionine + 2-Oxo acid (R08626, EC 2.6.1.-). Catalysed by branched-chain amino acid aminotransferase: BB347_02280, BB347_08765.
- 2-(4'-Methylthio)butylmalic acid <=> 3-(4'-Methylthio)butylmalic acid (R08628, EC 4.2.1.170). Catalysed by 3-isopropylmalate/(R)-2-methylmalate dehydratase large subunit: BB347_09475, BB347_17880.
- 2-(5'-Methylthio)pentylmalic acid <=> 3-(5'-Methylthio)pentylmalic acid (R08634, EC 4.2.1.170). Catalysed by 3-isopropylmalate/(R)-2-methylmalate dehydratase large subunit: BB347_09475, BB347_17880.
- 2-(6'-Methylthio)hexylmalic acid <=> 3-(6'-Methylthio)hexylmalic acid (R08641, EC 4.2.1.170). Catalysed by 3-isopropylmalate/(R)-2-methylmalate dehydratase large subunit: BB347_09475, BB347_17880.
- 2-(7'-Methylthio)heptylmalic acid <=> 3-(7'-Methylthio)heptylmalic acid (R08645, EC 4.2.1.170). Catalysed by 3-isopropylmalate/(R)-2-methylmalate dehydratase large subunit: BB347_09475, BB347_17880.

Modules complete in this genome:
- Valine/isoleucine biosynthesis, pyruvate => valine / 2-oxobutanoate => isoleucine (M00019)
- Citrate cycle, first carbon oxidation, oxaloacetate => 2-oxoglutarate (M00010)
- Citrate cycle, second carbon oxidation, 2-oxoglutarate => oxaloacetate (M00011)
- Ornithine biosynthesis, mediated by LysW, glutamate => ornithine (M00763)
- Isoleucine biosynthesis, pyruvate => 2-oxobutanoate (M00535)
- Leucine biosynthesis, 2-oxoisovalerate => 2-oxoisocaproate (M00432)
- Pyruvate oxidation, pyruvate => acetyl-CoA (M00307)
